# Phosphatidylethanolamine Biosynthesis PE(20:4(5Z,8Z,11Z,14Z)-OH(19S)/14:0) (SMP0127457, PW129076)

Organism: Homo sapiens
Category: Metabolic

## Summary
Phosphatidylethanolamines (PE) are a class of phospholipids that incorporate a phosphoric acid headgroup into a diacylglycerol backbone. They are the second most abundant phospholipid in eukaryotic cell membranes, and contrary to phosphatidylcholine, it is concentrated with phosphatidylserine in the cell membrane's inner leaflet. In Homo sapiens, there exist two phosphatidylethanolamine biosynthesis pathways. In the visualization, all enzymes that are dark green in colour are membrane-localized. The first pathway synthesizes phosphatidylethanolamine from ethanolamine via the Kennedy pathway. First, the cytosol-localized enzyme choline/ethanolamine kinase catalyzes the conversion of choline into phosphocholine. Second, choline-phosphate cytidylyltransferase, localized to the endoplasmic reticulum membrane, catalyzes the conversion of phosphocholine to CDP-choline. Last, choline/ethanolaminephosphotransferase catalyzes phosphatidylcholine biosynthesis from CDP-choline. It requires either magnesium or manganese ions as cofactors. Phosphatidylethanolamine is also synthesized from phosphatidylserine at the mitochondrial inner membrane by phosphatidylserine decarboxylase. Phosphatidylserine, itself, is synthesized using a base-exchange reaction with phosphatidylcholine. This reaction is catalyzed by phosphatidylserine synthase which is located in the endoplasmic reticulum membrane.

## Proteins
Choline/ethanolamine kinase (CHKB, Q9Y259); Ethanolamine-phosphate cytidylyltransferase (PCYT2, Q99447); PhosphatidylSerine SYnthase; Choline/EthanolaminePhosphoTransferase

## Genes in the diagram
CHKA, PTDSS1, PISD, CEPT1

## Metabolites
Adenosine diphosphate; Adenosine triphosphate; Carbon dioxide; CDP-ethanolamine; Choline; Cytidine monophosphate; Cytidine triphosphate; Ethanolamine; Hydrogen Ion; L-Serine; O-Phosphoethanolamine; Phosphatidylcholine; Pyrophosphate

## Reactions among these elements
1. Ethanolamine + Adenosine triphosphate => O-Phosphoethanolamine + Adenosine diphosphate + Hydrogen Ion; catalyst: Choline/ethanolamine kinase (CHKA)
2. Cytidine triphosphate + O-Phosphoethanolamine => Pyrophosphate + CDP-ethanolamine; catalyst: Ethanolamine-phosphate cytidylyltransferase (PCYT2)

## References
PMID 22791820, PMID 10893425, PMID 19915674, PMID 1618328, PMID 16554811, PMID 15489334, PMID 9083101, PMID 14702039